Valine, leucine and isoleucine degradation in Nakamurella multipartita DSM 44233
Subsystem of KBase model GCF_000024365.1, a genome-scale metabolic model of Nakamurella multipartita DSM 44233. It holds 23 reactions and 25 genes.
The model file names no subsystems; reactions are grouped by the subsystem or pathway that their identifiers have in BiGG, VMH, KEGG or MetaCyc, so a group may be only a fragment of its pathway.

1. (2S,3S)-3-hydroxy-2-methylbutanoyl-CoA:NAD+ oxidoreductase, EC 1.1.1.178, 1.1.1.35
   NAD + 2-methyl-3-hydroxy-butyryl-CoA <=> NADH + H+ + 2-Methylacetoacetyl-CoA  (cytosol)
   Genes: NAMU_RS17570 and NAMU_RS04360
   KEGG R04203

2. acetyl-CoA:propanoyl-CoA 2-C-acetyltransferase, EC 2.3.1.16, 2.3.1.9
   Acetyl-CoA + Propionyl-CoA <=> CoA + 2-Methylacetoacetyl-CoA  (cytosol)
   Genes: NAMU_RS26635 and NAMU_RS23045 and NAMU_RS10930
   KEGG R00927

3. 2-methylpropanoyl-CoA:enzyme N6-(dihydrolipoyl)lysine S-(2-methylpropanoyl)transferase, EC 2.3.1.168
   Dihydrolipoamide + Isobutyryl-CoA <=> CoA + S-(2-Methylpropionyl)-dihydrolipoamide  (cytosol)
   Genes: NAMU_RS26330 and NAMU_RS16980 and NAMU_RS09320 and NAMU_RS20355
   KEGG R02662

4. rxn07431, EC 1.2.4.4
   Lipoamide + 2-Methyl-1-hydroxypropyl-TPP <=> TPP + S-(2-Methylpropionyl)-dihydrolipoamide  (cytosol)
   Genes: NAMU_RS10515 and NAMU_RS16405
   KEGG R07600

5. rxn07434, EC 1.2.4.4
   TPP + H+ + 3MOP => CO2 + 2-Methyl-1-hydroxybutyl-TPP  (cytosol)
   Genes: NAMU_RS16405 and NAMU_RS10515
   KEGG R07603

6. rxn07435, EC 1.2.4.4
   Lipoamide + 2-Methyl-1-hydroxybutyl-TPP <=> TPP + S-(2-Methylbutanoyl)-dihydrolipoamide-E  (cytosol)
   Genes: NAMU_RS10515 and NAMU_RS16405
   KEGG R07604

7. rxn07433, EC 1.2.4.4
   Lipoamide + 3-Methyl-1-hydroxybutyl-TPP <=> TPP + S-(3-Methylbutanoyl)-dihydrolipoamide-E  (cytosol)
   Genes: NAMU_RS16405 and NAMU_RS10515
   KEGG R07602

8. rxn07430, EC 1.2.4.4
   TPP + H+ + 3-Methyl-2-oxobutanoate => CO2 + 2-Methyl-1-hydroxypropyl-TPP  (cytosol)
   Genes: NAMU_RS10515 and NAMU_RS16405
   KEGG R07599

9. rxn07432, EC 1.2.4.4
   TPP + H+ + 4MOP => CO2 + 3-Methyl-1-hydroxybutyl-TPP  (cytosol)
   Genes: NAMU_RS10515 and NAMU_RS16405
   KEGG R07601

10. 3-methylbutanoyl-CoA:enzyme N6-(dihydrolipoyl)lysine S-(3-methylbutanoyl)transferase, EC 2.3.1.168
   Dihydrolipoamide + Isovaleryl-CoA <=> CoA + S-(3-Methylbutanoyl)-dihydrolipoamide-E  (cytosol)
   Genes: NAMU_RS26330 and NAMU_RS16980 and NAMU_RS09320 and NAMU_RS20355
   KEGG R04097

11. (S)-2-methylbutanoyl-CoA:enzyme N6-(dihydrolipoyl)lysine S-(2-methylbutanoyl)transferase, EC 2.3.1.168
   Dihydrolipoamide + 2-Methylbutyryl-CoA <=> CoA + S-(2-Methylbutanoyl)-dihydrolipoamide-E  (cytosol)
   Genes: NAMU_RS26330 and NAMU_RS16980 and NAMU_RS09320 and NAMU_RS20355
   KEGG R03174

12. (S)-3-Hydroxy-3-methylglutaryl-CoA hydro-lyase (trans-3-methylglutaconyl-CoA-forming), EC 4.2.1.18
   HMG-CoA <=> H2O + 3-Methylglutaconyl-CoA  (cytosol)
   Genes: NAMU_RS24160
   KEGG R02085

13. 3-Methylcrotonoyl-CoA:carbon-dioxide ligase (ADP-forming), EC 6.4.1.4
   ATP + H2CO3 + Dimethylacryloyl-CoA <=> ADP + Phosphate + H+ + 3-Methylglutaconyl-CoA  (cytosol)
   Genes: (NAMU_RS08625 and NAMU_RS10785 and NAMU_RS23800) or NAMU_RS08630
   KEGG R04138

14. L-Isoleucine:2-oxoglutarate aminotransferase, EC 2.6.1.42
   2-Oxoglutarate + L-Isoleucine <=> L-Glutamate + 3MOP  (cytosol)
   Genes: NAMU_RS09345
   KEGG R02199

15. L-Valine:2-oxoglutarate aminotransferase, EC 2.6.1.42, 2.6.1.6
   2-Oxoglutarate + L-Valine <=> L-Glutamate + 3-Methyl-2-oxobutanoate  (cytosol)
   Genes: NAMU_RS09345
   KEGG R01214

16. L-Leucine:2-oxoglutarate aminotransferase, EC 2.6.1.42, 2.6.1.6, 2.6.1.67
   2-Oxoglutarate + L-Leucine <=> L-Glutamate + 4MOP  (cytosol)
   Genes: NAMU_RS09345
   KEGG R01090

17. (S)-3-Hydroxyisobutyryl-CoA hydro-lyase, EC 4.2.1.17
   H2O + Methacrylyl-CoA <=> (S)-3-Hydroxyisobutyryl-CoA  (cytosol)
   Genes: NAMU_RS10690 and NAMU_RS17570
   KEGG R04224

18. (S)-3-Hydroxyisobutyryl-CoA hydrolase, EC 3.1.2.4
   H2O + (S)-3-Hydroxyisobutyryl-CoA => CoA + H+ + 3-Hydroxyisobutyrate  (cytosol)
   Genes: NAMU_RS04010
   KEGG R05064

19. (2S,3S)-3-Hydroxy-2-methylbutanoyl-CoA hydro-liase, EC 4.2.1.17
   2-methyl-3-hydroxy-butyryl-CoA <=> H2O + Tiglyl-CoA  (cytosol)
   Genes: NAMU_RS10690 and NAMU_RS17570
   KEGG R04204

20. Branched-chain acyl-CoA dehydrogenase, EC 1.3.99.12
   FADH2 + Tiglyl-CoA => FAD + H+ + 2-Methylbutyryl-CoA  (cytosol)
   Genes: NAMU_RS26075

21. 3-Methylbutanoyl-CoA:(acceptor) 2,3-oxidoreductase, EC 1.3.8.4, 1.3.99.10, 1.3.99.3
   FADH2 + Dimethylacryloyl-CoA => FAD + H+ + Isovaleryl-CoA  (cytosol)
   Genes: NAMU_RS08635
   KEGG R04095

22. L-Alanine:3-oxopropanoate aminotransferase, EC 2.6.1.18
   L-Alanine + 3-Oxo-2-methylpropanoate <=> Pyruvate + L-3-Amino-isobutyrate  (cytosol)
   Genes: NAMU_RS02815 and NAMU_RS01400
   KEGG R04187

23. (R)-Methylmalonyl-CoA CoA-carbonylmutase, EC 5.4.99.2
   L-methylmalonyl-CoA <=> Succinyl-CoA  (cytosol)
   Genes: NAMU_RS15305 and NAMU_RS25610
   KEGG R00833

Genes: NAMU_RS10515, NAMU_RS16405, NAMU_RS04010, NAMU_RS26075, NAMU_RS17570, NAMU_RS04360, NAMU_RS26330, NAMU_RS16980, NAMU_RS09320, NAMU_RS20355, NAMU_RS24160, NAMU_RS09345, NAMU_RS10690, NAMU_RS08635, NAMU_RS02815, NAMU_RS01400, NAMU_RS15305, NAMU_RS25610, NAMU_RS08625, NAMU_RS10785, NAMU_RS23800, NAMU_RS08630, NAMU_RS26635, NAMU_RS23045, NAMU_RS10930